A KEGG organism pathway
Organism: Shewanella sp. MTB7 (Prokaryotes > Bacteria > other Gammaproteobacteria > Shewanella)
The steps and any description are KEGG's general ones. This genome's genes are matched to them by orthology.
Only part of this genome's gene assignments is listed here.

Reaction sequence 1:
1) Nitrate => Nitrite. Nitrite + Acceptor + H2O <=> Nitrate + Reduced acceptor (R00798, EC 1.7.99.-). Catalysed by nitrate reductase (cytochrome): napA (HWQ47_03940), napA (HWQ47_14880). Alternatively: 2 Ferrocytochrome + Nitrate <=> 2 Ferricytochrome + Nitrite + H2O (R03071, EC 1.9.6.1). Catalysed by nitrate reductase (cytochrome): napA.
2) Nitrite => Ammonia. Ammonia + 3 NAD+ + 2 H2O <=> Nitrite + 3 NADH + 3 H+ (R00787, EC 1.7.1.15). Catalysed by nitrite reductase (NADH) large subunit: nirB (HWQ47_16065); nitrite reductase (NADH) small subunit: nirD (HWQ47_16060). Alternatively: Ammonia + 2 H2O + 6 Ferricytochrome c <=> Nitrite + 6 Ferrocytochrome c + 6 H+ (R05712, EC 1.7.2.2). Catalysed by nitrite reductase (cytochrome c-552): nrfA (HWQ47_06065).

Name of this pathway: Nitrogen cycle - Shewanella sp. MTB7
KEGG pathway shem01310
Class: Pathway map

This map is essentially the same as map00910 Nitrogen metabolism, but an emphasis here is how chemical compounds are transformed as a biogeochemical cycle and how different microorganisms are involved in specific transformation processes represented by KEGG module M numbers. They include: nitrogen fixation of converting atmospheric nitrogen to ammonia by diazotrophs, such as Rhizobium and Klebsiella, nitrification or oxidation of ammonia to nitrite and nitrate by denitrifying bacteria, such as Nitrosospira, denitrification or reduction of nitrate ultimately to molecular nitrogen by denitrifying bacteria, such as Pseudomonas, dissimilatory nitrate reduction from nitrate to ammonia by many bacteria including Enterobacteria, and annamox or anaerobic ammonium oxidation for conversion of nitrite and ammonium ion directly to molecular nitrogen by certain Planctomycetota. In the nitrogen cycle, eukaryotes are involved only in the energy-consuming assimilatory nitrate reduction. More details of organism groups responsible for each transformation step can be viewed from Taxonomy mapping.

Modules complete in this genome:
* Dissimilatory nitrate reduction, nitrate => ammonia (M00530)
